Ubiquinone and other terpenoid-quinone biosynthesis in Peptostreptococcus stomatis DSM 17678
Subsystem of AGORA 1.03 Peptostreptococcus stomatis DSM 17678, a genome-scale metabolic model of Peptostreptococcus stomatis DSM 17678. It holds 7 reactions and 2 genes.

- 2-Octaprenylphenol + H+ + NADPH + O2 => 2-Octaprenyl-6-hydroxyphenol + H2O + NADP+ in the cytosol. R04987, encoded by g.2602.peg.1691.
- 2-Octaprenyl-6-methoxyphenol + 2 ATP + 3 H2O + NAD+ => 2-Octaprenyl-6-methoxy-1,4-benzoquinol + 2 ADP + 3 H+ + NADH + 2 phosphate in the cytosol. 2-octaprenyl-6-methoxyphenol hydroxylase (anaerobic), no gene assigned.
- 2-Octaprenyl-6-methoxy-1,4-benzoquinol + S-Adenosyl-L-methionine => 2-Octaprenyl-3-methyl-6-methoxy- 1,4-benzoquinol + S-Adenosyl-L-homocysteine + H+ in the cytosol. 2-Octaprenyl-6-methoxy-benzoquinol methylase (EC 2.1.1.201), no gene assigned.
- 2-Octaprenyl-3-methyl-6-methoxy- 1,4-benzoquinol + 2 ATP + 3 H2O + NAD+ => 2-Octaprenyl-3-methyl-5-hydroxy-6-methoxy-1,4-benzoquinol + 2 ADP + 3 H+ + NADH + 2 phosphate in the cytosol. 2-Octaprenyl-3-methyl-6-methoxy-1,4-benzoquinol hydroxylase (anaerobic), no gene assigned.
- 2-Octaprenyl-3-methyl-5-hydroxy-6-methoxy-1,4-benzoquinol + S-Adenosyl-L-methionine => S-Adenosyl-L-homocysteine + H+ + Ubiquinol-8 in the cytosol. 3-Dimethylubiquinonol 3-methyltransferase (EC 2.1.1.64), no gene assigned.
- 2-Octaprenylphenol + 0.5 O2 => 2-Octaprenyl-6-hydroxyphenol in the cytosol. 2-Octaprenylphenol hydroxylase, encoded by 596315.3.peg.751.
- 2-Octaprenylphenol + 2 ATP + 3 H2O + NAD+ => 2-Octaprenyl-6-hydroxyphenol + 2 ADP + 3 H+ + NADH + 2 phosphate in the cytosol. 2-Octaprenylphenol hydroxylase (anaerobic), no gene assigned.